thiamine salvage IV (yeast) in Streptococcus mutans UA159
Subsystem of Generated by homology with MetaCyc database (JunGeng/Microbiota-D3), a genome-scale metabolic model of Streptococcus mutans UA159. It holds 3 reactions and 1 gene.

1. HMP kinase;4-amino-2-methyl-5-hydroxymethylpyrimidine kinase;hydroxymethylpyrimidine (HMP) kinase (OHMETPYRKIN-RXN), EC 2.7.1.49
   ATP + 4-amino-2-methyl-5-pyrimidinemethanol => ADP + 4-amino-2-methyl-5-(phosphooxymethyl)pyrimidine + H+  (system)
   Genes: NP_720564.1

2. 4-amino-2-methyl-5-phosphomethylpyrimidine kinase;HMP-P kinase;4-amino-2-methyl-5-hydroxymethylpyrimidine phosphate kinase;hydroxymethylpyrimidine phosphate (HMP-P) kinase (PYRIMSYN3-RXN), EC 2.7.4.7
   4-amino-2-methyl-5-(phosphooxymethyl)pyrimidine + ATP => ADP + 4-amino-2-methyl-5-(diphosphooxymethyl)pyrimidine  (system)
   Genes: NP_720564.1

3. TMP diphosphorylase;thiamine-phosphate diphosphorylase;thiamine monophosphate pyrophosphorylase;thiamine phosphate synthase (THI-P-SYN-RXN), EC 2.5.1.3
   4-amino-2-methyl-5-(diphosphooxymethyl)pyrimidine + H+ + 4-methyl-5-(2-phosphooxyethyl)thiazole => diphosphate + thiamine phosphate  (system)
   Genes: NP_720564.1